One subsystem of S65_minglc_871_04-11-2021 (andreas-wagner-uzh/community-assembly-2022), a genome-scale metabolic model of an organism or community that the file does not name: 5 reactions.
The model file names no subsystems; reactions are grouped by the subsystem or pathway that their identifiers have in BiGG, VMH, KEGG or MetaCyc, so a group may be only a fragment of its pathway.

1. 2-Aminomuconate aminohydrolase
   NADPH + H+ + Sinapoyl-CoA → NADP + CoA + Sinapaldehyde  (cytosol)

2. 3,4-Dihydroxyphenylacetaldehyde:NADP+ oxidoreductase
   NADPH + H+ + Caffeoyl-CoA → NADP + CoA + Caffeyl aldehyde  (cytosol)

3. caffeic aldehyde:3,4-dihydroxy-trans-cinnamate 3-O-methyltransferase
   S-Adenosyl-L-methionine + Caffeyl aldehyde → S-Adenosyl-homocysteine + Ferulaldehyde  (cytosol)

4. Coniferyl aldehyde:NAD oxidoreductase
   H2O + NAD + Ferulaldehyde → NADH + H+ + Ferulate  (cytosol)

5. S-Adenosyl-L-methionine:3,4-dihydroxy-trans-cinnamate
   S-Adenosyl-L-methionine + Caffeate → S-Adenosyl-homocysteine + Ferulate  (cytosol)

Subsystem: Phenylpropanoid biosynthesis